bin9.mdl (vicru93/Community-scale-metabolic-modelling-in-AD): Methane metabolism
Organism: an organism or community that the file does not name
33 reactions and 60 genes.
The model file names no subsystems; reactions are grouped by the subsystem or pathway that their identifiers have in BiGG, VMH, KEGG or MetaCyc, so a group may be only a fragment of its pathway.

reaction | equation | compartment | EC | gene rule | PMID
rxn00549_c0: D-Fructose-1,6-bisphosphate 1-phosphohydrolase | H2O + D-fructose-1,6-bisphosphate -> Phosphate + D-fructose-6-phosphate | cytosol | 3.1.3.11 | bin9_SPAdes_re-assembly_contigs.fa_assembly.RAST.CDS.781 | -
rxn03644_c0: D-arabino-hex-3-ulose-6-phosphate isomerase | D-arabino-6-Phospho-hex-3-ulose <-> D-fructose-6-phosphate | cytosol | 5.3.1.27 | bin9_SPAdes_re-assembly_contigs.fa_assembly.RAST.CDS.196 and bin9_SPAdes_re-assembly_contigs.fa_assembly.RAST.CDS.1800_mRNA and bin9_SPAdes_re-assembly_contigs.fa_assembly.RAST.CDS.1800 and bin9_SPAdes_re-assembly_contigs.fa_assembly.RAST.CDS.196_mRNA | -
rxn07307_c0: (2R)-O-phospho-3-sulfolactate sulfo-lyase | Phosphoenolpyruvate + Sulfite -> (2R)-Phosphosulfolactate | cytosol | 4.4.1.19 | bin9_SPAdes_re-assembly_contigs.fa_assembly.RAST.CDS.517 and bin9_SPAdes_re-assembly_contigs.fa_assembly.RAST.CDS.517_mRNA | -
rxn04036_c0: (R)-2-phospho-3-sulfolactate phosphohydrolase | H2O + (2R)-Phosphosulfolactate -> Phosphate + (2R)-3-Sulfolactate | cytosol | 3.1.3.71 | bin9_SPAdes_re-assembly_contigs.fa_assembly.RAST.CDS.627_mRNA and bin9_SPAdes_re-assembly_contigs.fa_assembly.RAST.CDS.627 | -
rxn04026_c0: sulfopyruvate carboxy-lyase | H+ + 3-Sulfopyruvate -> CO2 + Sulfoacetaldehyde | cytosol | 4.1.1.79 | bin9_SPAdes_re-assembly_contigs.fa_assembly.RAST.CDS.810_mRNA and bin9_SPAdes_re-assembly_contigs.fa_assembly.RAST.CDS.810 and bin9_SPAdes_re-assembly_contigs.fa_assembly.RAST.CDS.809_mRNA and bin9_SPAdes_re-assembly_contigs.fa_assembly.RAST.CDS.809 | -
rxn16234_c0: GTP:2-phospho-L-lactate guanylyltransferase | GTP + (2S)-2-(phosphonatooxy)propanoate <-> PPi + lactyl-(2)-diphospho-(5')-guanosine | cytosol | 2.7.7.68 | bin9_SPAdes_re-assembly_contigs.fa_assembly.RAST.CDS.827_mRNA and bin9_SPAdes_re-assembly_contigs.fa_assembly.RAST.CDS.827 | -
rxn16235_c0: (2S)-lactyl-2-diphospho-5'-guanosine:7,8-didemethyl-8-hydroxy-5-deazariboflavin lactylphosphotransferase | 7,8-didemethyl-8-hydroxy-5-deazariboflavin + lactyl-(2)-diphospho-(5')-guanosine -> H+ + GMP + 10-[(2S,3S,4R)-5-{[(1S)-1-carboxylatoethyl phosphonato]oxy}-2,3,4-trihydroxypentyl]-8-hydroxy- 2,4-dioxo-2H,3H,4H,10H-pyrimido[4,5-b]quinolin-3-ide | cytosol | 2.7.8.28 | bin9_SPAdes_re-assembly_contigs.fa_assembly.RAST.CDS.1127_mRNA and bin9_SPAdes_re-assembly_contigs.fa_assembly.RAST.CDS.1127 | -
rxn16236_c0: L-glutamate:coenzyme F420-0 ligase (GDP-forming) | L-Glutamate + GTP + 10-[(2S,3S,4R)-5-{[(1S)-1-carboxylatoethyl phosphonato]oxy}-2,3,4-trihydroxypentyl]-8-hydroxy- 2,4-dioxo-2H,3H,4H,10H-pyrimido[4,5-b]quinolin-3-ide -> Phosphate + GDP + H+ + Coenzyme F420-1 | cytosol | 6.3.2.31 | bin9_SPAdes_re-assembly_contigs.fa_assembly.RAST.CDS.1129 | -
rxn16237_c0: L-glutamate:coenzyme F420-1 ligase (GDP-forming) | L-Glutamate + GTP + Coenzyme F420-1 -> Phosphate + GDP + H+ + Coenzyme F420 | cytosol | 6.3.2.34 | bin9_SPAdes_re-assembly_contigs.fa_assembly.RAST.CDS.1129 | -
rxn03085_c0: 5,10-Methylenetetrahydromethanopterin:coenzyme-F420 oxidoreductase | Reduced coenzyme F420 + 5,10-Methylenetetrahydromethanopterin <-> Coenzyme F420 + 5-Methyl-H4MPT | cytosol | 1.5.99.11, 1.5.98.2 | bin9_SPAdes_re-assembly_contigs.fa_assembly.RAST.CDS.1767_mRNA and bin9_SPAdes_re-assembly_contigs.fa_assembly.RAST.CDS.1767 | -
rxn06299_c0: Hydrogen:Coenzyme F420 oxidoreductase | Coenzyme F420 + H2 <-> Reduced coenzyme F420 | cytosol | 1.12.98.1 | bin9_SPAdes_re-assembly_contigs.fa_assembly.RAST.CDS.126_mRNA and bin9_SPAdes_re-assembly_contigs.fa_assembly.RAST.CDS.123_mRNA and bin9_SPAdes_re-assembly_contigs.fa_assembly.RAST.CDS.125_mRNA and bin9_SPAdes_re-assembly_contigs.fa_assembly.RAST.CDS.123 and bin9_SPAdes_re-assembly_contigs.fa_assembly.RAST.CDS.125 and bin9_SPAdes_re-assembly_contigs.fa_assembly.RAST.CDS.126 | -
rxn03079_c0: 5,10-Methylenetetrahydromethanopterin:coenzyme-F420 oxidoreductase | H+ + Coenzyme F420 + 5,10-Methylenetetrahydromethanopterin <-> Reduced coenzyme F420 + 5,10-Methenyltetrahydromethanopterin | cytosol | 1.5.99.9, 1.5.98.1, 1.12.98.2 | bin9_SPAdes_re-assembly_contigs.fa_assembly.RAST.CDS.92 and bin9_SPAdes_re-assembly_contigs.fa_assembly.RAST.CDS.92_mRNA | -
rxn02480_c0: 5,10-Methenyltetrahydromethanopterin 10-hydrolase (decyclizing) | H2O + 5,10-Methenyltetrahydromethanopterin <-> H+ + 5-Formyl-H4MPT | cytosol | 3.5.4.27 | bin9_SPAdes_re-assembly_contigs.fa_assembly.RAST.CDS.566_mRNA and bin9_SPAdes_re-assembly_contigs.fa_assembly.RAST.CDS.566 | -
rxn02431_c0: Formylmethanofuran:5,6,7,8-tetrahydromethanopterin 5-formyltransferase | Methanofuran + 5-Formyl-H4MPT -> H+ + Formylmethanofuran + H4MPT | cytosol | 2.3.1.101 | bin9_SPAdes_re-assembly_contigs.fa_assembly.RAST.CDS.713_mRNA and bin9_SPAdes_re-assembly_contigs.fa_assembly.RAST.CDS.713 and bin9_SPAdes_re-assembly_contigs.fa_assembly.RAST.CDS.1205 | -
rxn07847_c0: rxn07847 | Formaldehyde + H4MPT <-> H2O + 5,10-Methylenetetrahydromethanopterin | cytosol | 4.3.-.-, 4.2.1.147 | bin9_SPAdes_re-assembly_contigs.fa_assembly.RAST.CDS.99 | -
rxn15964_c0: 5,10-methylenetetrahydromethanopterin:glycine hydroxymethyltransferase | L-Serine + H4MPT <-> H2O + Glycine + 5,10-Methylenetetrahydromethanopterin | cytosol | 2.1.2.-, 2.1.2.1 | bin9_SPAdes_re-assembly_contigs.fa_assembly.RAST.CDS.1708_mRNA and bin9_SPAdes_re-assembly_contigs.fa_assembly.RAST.CDS.1708 | -
rxn03020_c0: 5-Methyl-5,6,7,8-tetrahydromethanopterin:2-mercaptoethanesulfonate 2-methyltransferas | CoM [cytosol] + 5-Methyl-H4MPT [cytosol] + 2 Na+ [cytosol] <-> H4MPT [cytosol] + Methyl CoM [cytosol] + 2 Na+ [extracellular space] | several | 2.1.1.86 | bin9_SPAdes_re-assembly_contigs.fa_assembly.RAST.CDS.1603 and bin9_SPAdes_re-assembly_contigs.fa_assembly.RAST.CDS.1603_mRNA | -
rxn03127_c0: 2-(Methylthio)ethanesulfonate:N-(7-thioheptanoyl)-3-O-phosphothreonine S-(2-sulfoethyl)thiotransferase | Methyl CoM + HTP <-> H+ + Methane + CoM-S-S-CoB | cytosol | 2.8.4.1 | bin9_SPAdes_re-assembly_contigs.fa_assembly.RAST.CDS.723_mRNA and bin9_SPAdes_re-assembly_contigs.fa_assembly.RAST.CDS.648 and bin9_SPAdes_re-assembly_contigs.fa_assembly.RAST.CDS.648_mRNA and bin9_SPAdes_re-assembly_contigs.fa_assembly.RAST.CDS.721 and bin9_SPAdes_re-assembly_contigs.fa_assembly.RAST.CDS.720_mRNA and bin9_SPAdes_re-assembly_contigs.fa_assembly.RAST.CDS.720 and bin9_SPAdes_re-assembly_contigs.fa_assembly.RAST.CDS.721_mRNA and bin9_SPAdes_re-assembly_contigs.fa_assembly.RAST.CDS.723 | -
rxn03126_c0: Coenzyme B:coenzyme M:methanophenazine oxidoreductase | H+ + CoM-S-S-CoB + Dihydromethanophenazine <-> CoM + HTP + Methanophenazine | cytosol | 1.8.98.1 | (bin9_SPAdes_re-assembly_contigs.fa_assembly.RAST.CDS.1299 and bin9_SPAdes_re-assembly_contigs.fa_assembly.RAST.CDS.1299_mRNA) or (bin9_SPAdes_re-assembly_contigs.fa_assembly.RAST.CDS.1298_mRNA and bin9_SPAdes_re-assembly_contigs.fa_assembly.RAST.CDS.1298) or (bin9_SPAdes_re-assembly_contigs.fa_assembly.RAST.CDS.1710_mRNA and bin9_SPAdes_re-assembly_contigs.fa_assembly.RAST.CDS.1710) | -
rxn16238_c0: L-glutamate:coenzyme gamma-F420-2 (ADP-forming) | ATP + L-Glutamate + Coenzyme F420 -> ADP + Phosphate + H+ + 5-O-({[(2S)-1-{[(1S)-1-carboxylato-4-{[(1S)-1-carboxylato-4-{[(1S)-1,3-dicarboxylatopropyl]amino}-4-oxobutyl]amino}-4-oxobutyl]amino}-1-oxopropan-2-yl]oxy}phosphinato)-1-deoxy-1-(8-hydroxy-2,4-dioxo-2H-pyrimido[4,5-b]quinolin-3-id-10(4H)-yl)-D-ribitol | cytosol | 6.3.2.32 | - | -
rxn15962_c0: carbon monoxide dehydrogenase/acetyl-CoA synthase (CODH/ACS) | CoA + CO + 5-Methyl-H4MPT -> Acetyl-CoA + H+ + H4MPT | cytosol | 1.2.7.4, 2.3.1.-, 2.1.1.-, 1.2.99.2, 2.3.1.169 | bin9_SPAdes_re-assembly_contigs.fa_assembly.RAST.CDS.887 and bin9_SPAdes_re-assembly_contigs.fa_assembly.RAST.CDS.887_mRNA | -
rxn11858_c0: rxn11858 | H2O + Acetyl-CoA + 2-Oxoadipate -> CoA + H+ + (R)-(homo)2citrate | cytosol | 4.1.3.- | bin9_SPAdes_re-assembly_contigs.fa_assembly.RAST.CDS.421_mRNA and bin9_SPAdes_re-assembly_contigs.fa_assembly.RAST.CDS.421 | -
rxn10595_c0: (R)-(homo)2citrate dehydratase | (R)-(homo)2citrate <-> H2O + cis-(homo)2aconitate | cytosol | 4.2.1.114 | bin9_SPAdes_re-assembly_contigs.fa_assembly.RAST.CDS.2074_mRNA and bin9_SPAdes_re-assembly_contigs.fa_assembly.RAST.CDS.2074 | -
rxn10468_c0: cis-(homo)2aconitate hydrolase | H2O + cis-(homo)2aconitate <-> (-)threo-iso(homo)2citrate | cytosol | 4.2.1.114 | bin9_SPAdes_re-assembly_contigs.fa_assembly.RAST.CDS.2074_mRNA and bin9_SPAdes_re-assembly_contigs.fa_assembly.RAST.CDS.2074 | -
rxn39886_c0: (-)-threo-iso(homo)2-citrate:NAD+ oxidoreductase (decarboxylating) | NAD + (-)threo-iso(homo)2citrate -> NADH + CO2 + 2-Oxopimelate | cytosol | - | bin9_SPAdes_re-assembly_contigs.fa_assembly.RAST.CDS.782_mRNA and bin9_SPAdes_re-assembly_contigs.fa_assembly.RAST.CDS.782 | -
rxn11859_c0: rxn11859 | H2O + Acetyl-CoA + 2-Oxopimelate -> CoA + H+ + (R)-(homo)3citrate | cytosol | 4.1.3.- | bin9_SPAdes_re-assembly_contigs.fa_assembly.RAST.CDS.421_mRNA and bin9_SPAdes_re-assembly_contigs.fa_assembly.RAST.CDS.421 | -
rxn10596_c0: (R)-(homo)3citrate dehydratase | (R)-(homo)3citrate <-> H2O + cis-(homo)3aconitate | cytosol | 4.2.1.114 | bin9_SPAdes_re-assembly_contigs.fa_assembly.RAST.CDS.2074_mRNA and bin9_SPAdes_re-assembly_contigs.fa_assembly.RAST.CDS.2074 | -
rxn10469_c0: cis-(homo)3aconitate hydrolase | H2O + cis-(homo)3aconitate -> (-)threo-iso(homo)3citrate | cytosol | 4.2.1.114 | - | -
rxn39887_c0: (-)-threo-iso(homo)3-citrate:NAD+ oxidoreductase (decarboxylating) | NAD + (-)threo-iso(homo)3citrate -> NADH + CO2 + 2-Oxosuberate | cytosol | - | bin9_SPAdes_re-assembly_contigs.fa_assembly.RAST.CDS.782_mRNA and bin9_SPAdes_re-assembly_contigs.fa_assembly.RAST.CDS.782 | -
rxn11855_c0: rxn11855 | H+ + 2-Oxosuberate -> CO2 + 7-oxoheptanoic acid | cytosol | - | - | -
rxn04791_c0: S-(hydroxymethyl)glutathione synthase | GSH + Formaldehyde <-> S-(Hydroxymethyl)glutathione | cytosol | 4.4.1.22 | - | -
rxn10425_c0: 7-mercaptoheptanoylthreonine synthase | ATP + L-Threonine + 7-mercaptoheptanoic acid -> ADP + Phosphate + H+ + 7-mercaptoheptanoylthreonine | cytosol | - | - | -
rxn10475_c0: coenzyme b synthatse | 7-mercaptoheptanoylthreonine + ATP -> ADP + HTP | cytosol | 2.7.1.- | - | -

Genes: bin9_SPAdes_re-assembly_contigs.fa_assembly.RAST.CDS.627_mRNA, bin9_SPAdes_re-assembly_contigs.fa_assembly.RAST.CDS.627, bin9_SPAdes_re-assembly_contigs.fa_assembly.RAST.CDS.781, bin9_SPAdes_re-assembly_contigs.fa_assembly.RAST.CDS.1767_mRNA, bin9_SPAdes_re-assembly_contigs.fa_assembly.RAST.CDS.1767, bin9_SPAdes_re-assembly_contigs.fa_assembly.RAST.CDS.1299, bin9_SPAdes_re-assembly_contigs.fa_assembly.RAST.CDS.1299_mRNA, bin9_SPAdes_re-assembly_contigs.fa_assembly.RAST.CDS.1298_mRNA, bin9_SPAdes_re-assembly_contigs.fa_assembly.RAST.CDS.1298, bin9_SPAdes_re-assembly_contigs.fa_assembly.RAST.CDS.1710_mRNA, bin9_SPAdes_re-assembly_contigs.fa_assembly.RAST.CDS.1710, bin9_SPAdes_re-assembly_contigs.fa_assembly.RAST.CDS.713_mRNA, bin9_SPAdes_re-assembly_contigs.fa_assembly.RAST.CDS.713, bin9_SPAdes_re-assembly_contigs.fa_assembly.RAST.CDS.1205, bin9_SPAdes_re-assembly_contigs.fa_assembly.RAST.CDS.99, bin9_SPAdes_re-assembly_contigs.fa_assembly.RAST.CDS.2074_mRNA, bin9_SPAdes_re-assembly_contigs.fa_assembly.RAST.CDS.2074, bin9_SPAdes_re-assembly_contigs.fa_assembly.RAST.CDS.517, bin9_SPAdes_re-assembly_contigs.fa_assembly.RAST.CDS.517_mRNA, bin9_SPAdes_re-assembly_contigs.fa_assembly.RAST.CDS.810_mRNA, bin9_SPAdes_re-assembly_contigs.fa_assembly.RAST.CDS.810, bin9_SPAdes_re-assembly_contigs.fa_assembly.RAST.CDS.809_mRNA, bin9_SPAdes_re-assembly_contigs.fa_assembly.RAST.CDS.809, bin9_SPAdes_re-assembly_contigs.fa_assembly.RAST.CDS.723_mRNA, bin9_SPAdes_re-assembly_contigs.fa_assembly.RAST.CDS.648, bin9_SPAdes_re-assembly_contigs.fa_assembly.RAST.CDS.648_mRNA, bin9_SPAdes_re-assembly_contigs.fa_assembly.RAST.CDS.721, bin9_SPAdes_re-assembly_contigs.fa_assembly.RAST.CDS.720_mRNA, bin9_SPAdes_re-assembly_contigs.fa_assembly.RAST.CDS.720, bin9_SPAdes_re-assembly_contigs.fa_assembly.RAST.CDS.721_mRNA, bin9_SPAdes_re-assembly_contigs.fa_assembly.RAST.CDS.723, bin9_SPAdes_re-assembly_contigs.fa_assembly.RAST.CDS.126_mRNA, bin9_SPAdes_re-assembly_contigs.fa_assembly.RAST.CDS.123_mRNA, bin9_SPAdes_re-assembly_contigs.fa_assembly.RAST.CDS.125_mRNA, bin9_SPAdes_re-assembly_contigs.fa_assembly.RAST.CDS.123, bin9_SPAdes_re-assembly_contigs.fa_assembly.RAST.CDS.125, bin9_SPAdes_re-assembly_contigs.fa_assembly.RAST.CDS.126, bin9_SPAdes_re-assembly_contigs.fa_assembly.RAST.CDS.1603, bin9_SPAdes_re-assembly_contigs.fa_assembly.RAST.CDS.1603_mRNA, bin9_SPAdes_re-assembly_contigs.fa_assembly.RAST.CDS.421_mRNA, bin9_SPAdes_re-assembly_contigs.fa_assembly.RAST.CDS.421, bin9_SPAdes_re-assembly_contigs.fa_assembly.RAST.CDS.196, bin9_SPAdes_re-assembly_contigs.fa_assembly.RAST.CDS.1800_mRNA, bin9_SPAdes_re-assembly_contigs.fa_assembly.RAST.CDS.1800, bin9_SPAdes_re-assembly_contigs.fa_assembly.RAST.CDS.196_mRNA, bin9_SPAdes_re-assembly_contigs.fa_assembly.RAST.CDS.92, bin9_SPAdes_re-assembly_contigs.fa_assembly.RAST.CDS.92_mRNA, bin9_SPAdes_re-assembly_contigs.fa_assembly.RAST.CDS.566_mRNA, bin9_SPAdes_re-assembly_contigs.fa_assembly.RAST.CDS.566, bin9_SPAdes_re-assembly_contigs.fa_assembly.RAST.CDS.782_mRNA, bin9_SPAdes_re-assembly_contigs.fa_assembly.RAST.CDS.782, bin9_SPAdes_re-assembly_contigs.fa_assembly.RAST.CDS.887, bin9_SPAdes_re-assembly_contigs.fa_assembly.RAST.CDS.887_mRNA, bin9_SPAdes_re-assembly_contigs.fa_assembly.RAST.CDS.1129, bin9_SPAdes_re-assembly_contigs.fa_assembly.RAST.CDS.1127_mRNA, bin9_SPAdes_re-assembly_contigs.fa_assembly.RAST.CDS.1127, bin9_SPAdes_re-assembly_contigs.fa_assembly.RAST.CDS.827_mRNA, bin9_SPAdes_re-assembly_contigs.fa_assembly.RAST.CDS.827, bin9_SPAdes_re-assembly_contigs.fa_assembly.RAST.CDS.1708_mRNA, bin9_SPAdes_re-assembly_contigs.fa_assembly.RAST.CDS.1708